AGORA2 Escherichia coli KTE183: Aminobenzoate degradation
Organism: Escherichia coli KTE183
4 reactions and 7 genes.

1. 4 hydroxybenzoate carboxy lyase phenol forming (4HBZCL)
   4-hydroxybenzoate + proton ⇌ Carbon dioxide + Phenol  (cytosol)
   Genes: WP_000934942.1 or A13C_RS06845
   MetaNetX MNXR7063

2. 4-Nitrophenyl phosphate phosphohydrolase (4NTPPH2), EC 3.1.3.1, 3.1.3.2, 3.1.3.41
   4-nitrophenyl phosphate(2-) + Water → proton + hydrogenphosphate + 4-Hydroxynitrobenzene, p-Nitrophenol  (cytosol)
   Genes: (A13C_RS03425 or WP_001295821.1) or WP_000114251.1
   MetaNetX MNXR6332

3. ATP:anthranilate N-adenylyltransferase (AAT)
   anthranilate + ATP ⇌ N-Adenylylanthranilate + Diphosphate  (cytosol)
   Genes: A13C_RS04620

4. Acylamide aminohydrolase (BZAMAH), EC 3.5.1.4
   Benzamide + Water → benzoate + Ammonium  (cytosol)
   Genes: A13C_RS04230
   MetaNetX MNXR93869

Genes: WP_000934942.1, A13C_RS06845, A13C_RS03425, WP_001295821.1, WP_000114251.1, A13C_RS04620, A13C_RS04230